# Biosynthesis of amino acids - Janthinobacterium sp. LM6
KEGG pathway jal01230
Organism: Janthinobacterium sp. LM6 (Prokaryotes > Bacteria > Betaproteobacteria > Janthinobacterium)
Genes are placed on KEGG's reference pathway by orthology. The organism may not use every step.
Class: Pathway map

[Valine/isoleucine biosynthesis, pyruvate => valine / 2-oxobutanoate => isoleucine (module M00019, complete in this genome)]
(1) Pyruvate => (S)-2-Acetolactate. (S)-2-Acetolactate + CO2 <=> 2 Pyruvate (R00226, EC 2.2.1.6). Catalysed by acetolactate synthase I/II/III large subunit: BZG29_04205, BZG29_05580, BZG29_20820; acetolactate synthase I/III small subunit: BZG29_20815.
(2) (S)-2-Acetolactate <=> 3-Hydroxy-3-methyl-2-oxobutanoic acid (R05071, EC 1.1.1.86). Catalysed by ketol-acid reductoisomerase: BZG29_20810.
(3) 3-Hydroxy-3-methyl-2-oxobutanoic acid => (R)-2,3-Dihydroxy-3-methylbutanoate. (R)-2,3-Dihydroxy-3-methylbutanoate + NADP+ <=> 3-Hydroxy-3-methyl-2-oxobutanoic acid + NADPH + H+ (R04440, EC 1.1.1.86). Catalysed by ketol-acid reductoisomerase: BZG29_20810.
* Alternative to steps 2-3: (S)-2-Acetolactate => (R)-2,3-Dihydroxy-3-methylbutanoate. (R)-2,3-Dihydroxy-3-methylbutanoate + NADP+ <=> (S)-2-Acetolactate + NADPH + H+ (R04439, EC 1.1.1.86). Catalysed by ketol-acid reductoisomerase: BZG29_20810.
(4) (R)-2,3-Dihydroxy-3-methylbutanoate => 3-Methyl-2-oxobutanoic acid. (R)-2,3-Dihydroxy-3-methylbutanoate <=> 3-Methyl-2-oxobutanoic acid + H2O (R04441, EC 4.2.1.9). Catalysed by dihydroxy-acid dehydratase: BZG29_23615.
(5) 3-Methyl-2-oxobutanoic acid <=> L-Valine. L-Valine + 2-Oxoglutarate <=> 3-Methyl-2-oxobutanoic acid + L-Glutamate (R01214, EC 2.6.1.42). Catalysed by branched-chain amino acid aminotransferase: BZG29_12210.
(6) New starting compound: 2-Oxobutanoate => (S)-2-Aceto-2-hydroxybutanoate. Pyruvate + 2-Oxobutanoate <=> (S)-2-Aceto-2-hydroxybutanoate + CO2 (R08648, EC 2.2.1.6). Catalysed by acetolactate synthase I/II/III large subunit: BZG29_04205, BZG29_05580, BZG29_20820; acetolactate synthase I/III small subunit: BZG29_20815.
(7) (S)-2-Aceto-2-hydroxybutanoate <=> (R)-3-Hydroxy-3-methyl-2-oxopentanoate (R05069, EC 1.1.1.86). Catalysed by ketol-acid reductoisomerase: BZG29_20810.
(8) (R)-3-Hydroxy-3-methyl-2-oxopentanoate => (R)-2,3-Dihydroxy-3-methylpentanoate. (R)-2,3-Dihydroxy-3-methylpentanoate + NADP+ <=> (R)-3-Hydroxy-3-methyl-2-oxopentanoate + NADPH + H+ (R05068, EC 1.1.1.86). Catalysed by ketol-acid reductoisomerase: BZG29_20810.
(9) (R)-2,3-Dihydroxy-3-methylpentanoate => (S)-3-Methyl-2-oxopentanoic acid. (R)-2,3-Dihydroxy-3-methylpentanoate <=> (S)-3-Methyl-2-oxopentanoic acid + H2O (R05070, EC 4.2.1.9). Catalysed by dihydroxy-acid dehydratase: BZG29_23615.
(10) (S)-3-Methyl-2-oxopentanoic acid <=> L-Isoleucine. L-Isoleucine + 2-Oxoglutarate <=> (S)-3-Methyl-2-oxopentanoic acid + L-Glutamate (R02199, EC 2.6.1.42). Catalysed by branched-chain amino acid aminotransferase: BZG29_12210.

[Lysine biosynthesis, succinyl-DAP pathway, aspartate => lysine (module M00016, complete in this genome)]
(1) L-Aspartate => 4-Phospho-L-aspartate. ATP + L-Aspartate <=> ADP + 4-Phospho-L-aspartate (R00480, EC 2.7.2.4). Catalysed by aspartate kinase: BZG29_10985.
(2) 4-Phospho-L-aspartate => L-Aspartate 4-semialdehyde. L-Aspartate 4-semialdehyde + Orthophosphate + NADP+ <=> 4-Phospho-L-aspartate + NADPH + H+ (R02291, EC 1.2.1.11). Catalysed by aspartate-semialdehyde dehydrogenase: BZG29_21955.
(3) L-Aspartate 4-semialdehyde => (2S,4S)-4-Hydroxy-2,3,4,5-tetrahydrodipicolinate. L-Aspartate 4-semialdehyde + Pyruvate <=> (2S,4S)-4-Hydroxy-2,3,4,5-tetrahydrodipicolinate + H2O (R10147, EC 4.3.3.7). Catalysed by 4-hydroxy-tetrahydrodipicolinate synthase: BZG29_22250, BZG29_25360.
(4) (2S,4S)-4-Hydroxy-2,3,4,5-tetrahydrodipicolinate => 2,3,4,5-Tetrahydrodipicolinate. 2,3,4,5-Tetrahydrodipicolinate + NAD+ + H2O <=> (2S,4S)-4-Hydroxy-2,3,4,5-tetrahydrodipicolinate + NADH + H+ (R04198, EC 1.17.1.8). Catalysed by 4-hydroxy-tetrahydrodipicolinate reductase: BZG29_26840. Alternatively: 2,3,4,5-Tetrahydrodipicolinate + NADP+ + H2O <=> (2S,4S)-4-Hydroxy-2,3,4,5-tetrahydrodipicolinate + NADPH + H+ (R04199, EC 1.17.1.8). Catalysed by 4-hydroxy-tetrahydrodipicolinate reductase: BZG29_26840.
(5) 2,3,4,5-Tetrahydrodipicolinate => N-Succinyl-2-L-amino-6-oxoheptanedioate. Succinyl-CoA + 2,3,4,5-Tetrahydrodipicolinate + H2O <=> CoA + N-Succinyl-2-L-amino-6-oxoheptanedioate (R04365, EC 2.3.1.117). Catalysed by 2,3,4,5-tetrahydropyridine-2,6-dicarboxylate N-succinyltransferase: BZG29_20305.
(6) N-Succinyl-2-L-amino-6-oxoheptanedioate => N-Succinyl-LL-2,6-diaminoheptanedioate. N-Succinyl-LL-2,6-diaminoheptanedioate + 2-Oxoglutarate <=> N-Succinyl-2-L-amino-6-oxoheptanedioate + L-Glutamate (R04475, EC 2.6.1.17). Catalysed by N-succinyldiaminopimelate aminotransferase: BZG29_20300.
(7) N-Succinyl-LL-2,6-diaminoheptanedioate => LL-2,6-Diaminoheptanedioate. N-Succinyl-LL-2,6-diaminoheptanedioate + H2O <=> Succinate + LL-2,6-Diaminoheptanedioate (R02734, EC 3.5.1.18). Catalysed by succinyl-diaminopimelate desuccinylase: BZG29_06175, BZG29_20320.
(8) LL-2,6-Diaminoheptanedioate <=> meso-2,6-Diaminoheptanedioate (R02735, EC 5.1.1.7). Catalysed by diaminopimelate epimerase: BZG29_02760.
(9) meso-2,6-Diaminoheptanedioate => L-Lysine. meso-2,6-Diaminoheptanedioate <=> L-Lysine + CO2 (R00451, EC 4.1.1.20). Catalysed by diaminopimelate decarboxylase: BZG29_10465, BZG29_14750.

[Shikimate pathway, phosphoenolpyruvate + erythrose-4P => chorismate (module M00022, complete in this genome)]
(1) Phosphoenolpyruvate + D-Erythrose 4-phosphate => 2-Dehydro-3-deoxy-D-arabino-heptonate 7-phosphate. Phosphoenolpyruvate + D-Erythrose 4-phosphate + H2O <=> 2-Dehydro-3-deoxy-D-arabino-heptonate 7-phosphate + Orthophosphate (R01826, EC 2.5.1.54). Catalysed by 3-deoxy-7-phosphoheptulonate synthase: BZG29_06585, BZG29_24400.
(2) 2-Dehydro-3-deoxy-D-arabino-heptonate 7-phosphate => 3-Dehydroquinate. 2-Dehydro-3-deoxy-D-arabino-heptonate 7-phosphate <=> 3-Dehydroquinate + Orthophosphate (R03083, EC 4.2.3.4). Catalysed by shikimate kinase / 3-dehydroquinate synthase: BZG29_03430.
(3) 3-Dehydroquinate => 3-Dehydroshikimate. 3-Dehydroquinate <=> 3-Dehydroshikimate + H2O (R03084, EC 4.2.1.10). Catalysed by 3-dehydroquinate dehydratase II: BZG29_25115.
(4) 3-Dehydroshikimate => Shikimate. Shikimate + NADP+ <=> 3-Dehydroshikimate + NADPH + H+ (R02413, EC 1.1.1.25). Catalysed by shikimate dehydrogenase: BZG29_25075.
(5) Shikimate => Shikimate 3-phosphate. ATP + Shikimate <=> ADP + Shikimate 3-phosphate (R02412, EC 2.7.1.71). Catalysed by shikimate kinase / 3-dehydroquinate synthase: BZG29_03430.
(6) Shikimate 3-phosphate => 5-O-(1-Carboxyvinyl)-3-phosphoshikimate. Phosphoenolpyruvate + Shikimate 3-phosphate <=> Orthophosphate + 5-O-(1-Carboxyvinyl)-3-phosphoshikimate (R03460, EC 2.5.1.19). Catalysed by 3-phosphoshikimate 1-carboxyvinyltransferase: BZG29_07680.
(7) 5-O-(1-Carboxyvinyl)-3-phosphoshikimate => Chorismate. 5-O-(1-Carboxyvinyl)-3-phosphoshikimate <=> Chorismate + Orthophosphate (R01714, EC 4.2.3.5). Catalysed by chorismate synthase: BZG29_17270.

[Histidine biosynthesis, PRPP => histidine (module M00026, complete in this genome)]
(1) 5-Phospho-alpha-D-ribose 1-diphosphate => 1-(5-Phospho-D-ribosyl)-ATP. 1-(5-Phospho-D-ribosyl)-ATP + Diphosphate <=> ATP + 5-Phospho-alpha-D-ribose 1-diphosphate (R01071, EC 2.4.2.17). Catalysed by ATP phosphoribosyltransferase: BZG29_00575; ATP phosphoribosyltransferase regulatory subunit: BZG29_21210.
(2) 1-(5-Phospho-D-ribosyl)-ATP => Phosphoribosyl-AMP. 1-(5-Phospho-D-ribosyl)-ATP + H2O <=> Phosphoribosyl-AMP + Diphosphate (R04035, EC 3.6.1.31). Catalysed by phosphoribosyl-ATP pyrophosphohydrolase: BZG29_00530.
(3) Phosphoribosyl-AMP => 5-(5-Phospho-D-ribosylaminoformimino)-1-(5-phosphoribosyl)-imidazole-4-carboxamide. Phosphoribosyl-AMP + H2O <=> 5-(5-Phospho-D-ribosylaminoformimino)-1-(5-phosphoribosyl)-imidazole-4-carboxamide (R04037, EC 3.5.4.19). Catalysed by phosphoribosyl-AMP cyclohydrolase: BZG29_00535.
(4) 5-(5-Phospho-D-ribosylaminoformimino)-1-(5-phosphoribosyl)-imidazole-4-carboxamide <=> N-(5'-Phospho-D-1'-ribulosylformimino)-5-amino-1-(5''-phospho-D-ribosyl)-4-imidazolecarboxamide (R04640, EC 5.3.1.16). Catalysed by phosphoribosylformimino-5-aminoimidazole carboxamide ribotide isomerase: BZG29_00545.
(5) N-(5'-Phospho-D-1'-ribulosylformimino)-5-amino-1-(5''-phospho-D-ribosyl)-4-imidazolecarboxamide => D-erythro-1-(Imidazol-4-yl)glycerol 3-phosphate. N-(5'-Phospho-D-1'-ribulosylformimino)-5-amino-1-(5''-phospho-D-ribosyl)-4-imidazolecarboxamide + L-Glutamine <=> D-erythro-1-(Imidazol-4-yl)glycerol 3-phosphate + 1-(5'-Phosphoribosyl)-5-amino-4-imidazolecarboxamide + L-Glutamate (R04558, EC 4.3.2.10). Catalysed by imidazole glycerol-phosphate synthase subunit HisF: BZG29_00540; imidazole glycerol-phosphate synthase subunit HisH: BZG29_00550.
(6) D-erythro-1-(Imidazol-4-yl)glycerol 3-phosphate => 3-(Imidazol-4-yl)-2-oxopropyl phosphate. D-erythro-1-(Imidazol-4-yl)glycerol 3-phosphate <=> 3-(Imidazol-4-yl)-2-oxopropyl phosphate + H2O (R03457, EC 4.2.1.19). Catalysed by imidazoleglycerol-phosphate dehydratase: BZG29_00555.
(7) 3-(Imidazol-4-yl)-2-oxopropyl phosphate => L-Histidinol phosphate. L-Histidinol phosphate + 2-Oxoglutarate <=> 3-(Imidazol-4-yl)-2-oxopropyl phosphate + L-Glutamate (R03243, EC 2.6.1.9). Catalysed by histidinol-phosphate aminotransferase: BZG29_00560, BZG29_07670, BZG29_10030.
(8) L-Histidinol phosphate => L-Histidinol. Reaction R03013. No gene is listed for this step.
(9) L-Histidinol => L-Histidinal. L-Histidinol + NAD+ <=> L-Histidinal + NADH + H+ (R03012, EC 1.1.1.23). Catalysed by histidinol dehydrogenase: BZG29_00570.
(10) L-Histidinal => L-Histidine. L-Histidinal + H2O + NAD+ <=> L-Histidine + NADH + H+ (R01163, EC 1.1.1.23). Catalysed by histidinol dehydrogenase: BZG29_00570.

[Tryptophan biosynthesis, chorismate => tryptophan (module M00023, complete in this genome)]
(1) Chorismate => Anthranilate. Chorismate + Ammonia <=> Anthranilate + Pyruvate + H2O (R00985, EC 4.1.3.27). Catalysed by anthranilate synthase component I: BZG29_04480; anthranilate synthase component II: BZG29_04475. Alternatively: Chorismate + L-Glutamine <=> Anthranilate + Pyruvate + L-Glutamate (R00986, EC 4.1.3.27). Catalysed by anthranilate synthase component I: BZG29_04480; anthranilate synthase component II: BZG29_04475.
(2) Anthranilate => N-(5-Phospho-D-ribosyl)anthranilate. N-(5-Phospho-D-ribosyl)anthranilate + Diphosphate <=> Anthranilate + 5-Phospho-alpha-D-ribose 1-diphosphate (R01073, EC 2.4.2.18). Catalysed by anthranilate phosphoribosyltransferase: BZG29_04470.
(3) N-(5-Phospho-D-ribosyl)anthranilate <=> 1-(2-Carboxyphenylamino)-1-deoxy-D-ribulose 5-phosphate (R03509, EC 5.3.1.24). Catalysed by phosphoribosylanthranilate isomerase: BZG29_11240, BZG29_21940.
(4) 1-(2-Carboxyphenylamino)-1-deoxy-D-ribulose 5-phosphate => Indoleglycerol phosphate. 1-(2-Carboxyphenylamino)-1-deoxy-D-ribulose 5-phosphate <=> Indoleglycerol phosphate + CO2 + H2O (R03508, EC 4.1.1.48). Catalysed by indole-3-glycerol phosphate synthase: trpC (BZG29_04465).
(5) Indoleglycerol phosphate => L-Tryptophan. L-Serine + Indoleglycerol phosphate <=> L-Tryptophan + D-Glyceraldehyde 3-phosphate + H2O (R02722, EC 4.2.1.20). Catalysed by tryptophan synthase alpha chain: BZG29_21930; tryptophan synthase beta chain: BZG29_21935.

[Glycolysis, core module involving three-carbon compounds (module M00002, complete in this genome)]
(1) Glycerone phosphate <=> D-Glyceraldehyde 3-phosphate. D-Glyceraldehyde 3-phosphate <=> Glycerone phosphate (R01015, EC 5.3.1.1). Catalysed by triosephosphate isomerase (TIM): BZG29_20725.
(2) D-Glyceraldehyde 3-phosphate <=> 3-Phospho-D-glyceroyl phosphate. D-Glyceraldehyde 3-phosphate + Orthophosphate + NAD+ <=> 3-Phospho-D-glyceroyl phosphate + NADH + H+ (R01061, EC 1.2.1.12). Catalysed by glyceraldehyde 3-phosphate dehydrogenase (phosphorylating): BZG29_06545, BZG29_16660.
(3) 3-Phospho-D-glyceroyl phosphate <=> 3-Phospho-D-glycerate. ATP + 3-Phospho-D-glycerate <=> ADP + 3-Phospho-D-glyceroyl phosphate (R01512, EC 2.7.2.3). Catalysed by phosphoglycerate kinase: BZG29_26225.
(4) 3-Phospho-D-glycerate <=> 2-Phospho-D-glycerate. 2-Phospho-D-glycerate <=> 3-Phospho-D-glycerate (R01518, EC 5.4.2.11). Catalysed by 2,3-bisphosphoglycerate-dependent phosphoglycerate mutase: gpmA (BZG29_02620); 2,3-bisphosphoglycerate-dependent phosphoglycerate mutase: BZG29_04975.
(5) 2-Phospho-D-glycerate <=> Phosphoenolpyruvate. 2-Phospho-D-glycerate <=> Phosphoenolpyruvate + H2O (R00658, EC 4.2.1.11). Catalysed by enolase 1/2/3: BZG29_22315.
(6) Phosphoenolpyruvate => Pyruvate. ATP + Pyruvate <=> ADP + Phosphoenolpyruvate (R00200, EC 2.7.1.40). Catalysed by pyruvate kinase: BZG29_16655, BZG29_26220.

[Threonine biosynthesis, aspartate => homoserine => threonine (module M00018, complete in this genome)]
(1) L-Aspartate => 4-Phospho-L-aspartate. Reaction R00480 (BZG29_10985), as in step 1 of module M00016.
(2) 4-Phospho-L-aspartate => L-Aspartate 4-semialdehyde. Reaction R02291 (BZG29_21955), as in step 2 of module M00016.
(3) L-Aspartate 4-semialdehyde => L-Homoserine. L-Homoserine + NAD+ <=> L-Aspartate 4-semialdehyde + NADH + H+ (R01773, EC 1.1.1.3). Catalysed by homoserine dehydrogenase: BZG29_21740. Alternatively: L-Homoserine + NADP+ <=> L-Aspartate 4-semialdehyde + NADPH + H+ (R01775, EC 1.1.1.3). Catalysed by homoserine dehydrogenase: BZG29_21740.
(4) L-Homoserine => O-Phospho-L-homoserine. ATP + L-Homoserine <=> ADP + O-Phospho-L-homoserine (R01771, EC 2.7.1.39). Catalysed by homoserine kinase type II: BZG29_05125.
(5) O-Phospho-L-homoserine => L-Threonine. O-Phospho-L-homoserine + H2O <=> L-Threonine + Orthophosphate (R01466, EC 4.2.3.1). Catalysed by threonine synthase: BZG29_14305.

[Pentose phosphate pathway, non-oxidative phase, fructose-6P => ribose-5P (module M00007, complete in this genome)]
(1) D-Fructose 6-phosphate + D-Glyceraldehyde 3-phosphate <=> D-Erythrose 4-phosphate + D-Xylulose 5-phosphate (R01067, EC 2.2.1.1). Catalysed by transketolase: BZG29_06540.
(2) D-Erythrose 4-phosphate + D-Fructose 6-phosphate <=> Sedoheptulose 7-phosphate + D-Glyceraldehyde 3-phosphate. Sedoheptulose 7-phosphate + D-Glyceraldehyde 3-phosphate <=> D-Erythrose 4-phosphate + D-Fructose 6-phosphate (R08575, EC 2.2.1.2). Catalysed by transaldolase: BZG29_15870, BZG29_22680.
(3) Sedoheptulose 7-phosphate + D-Glyceraldehyde 3-phosphate <=> D-Ribose 5-phosphate + D-Xylulose 5-phosphate (R01641, EC 2.2.1.1). Catalysed by transketolase: BZG29_06540.
(4) D-Xylulose 5-phosphate <=> D-Ribulose 5-phosphate. D-Ribulose 5-phosphate <=> D-Xylulose 5-phosphate (R01529, EC 5.1.3.1). Catalysed by ribulose-phosphate 3-epimerase: BZG29_04490.
(5) D-Ribulose 5-phosphate <=> D-Ribose 5-phosphate. D-Ribose 5-phosphate <=> D-Ribulose 5-phosphate (R01056, EC 5.3.1.6). Catalysed by ribose 5-phosphate isomerase A: BZG29_22500.

[Serine biosynthesis, glycerate-3P => serine (module M00020, complete in this genome)]
(1) 3-Phospho-D-glycerate <=> 3-Phosphonooxypyruvate. 3-Phospho-D-glycerate + NAD+ <=> 3-Phosphonooxypyruvate + NADH + H+ (R01513, EC 1.1.1.95). Catalysed by D-3-phosphoglycerate dehydrogenase / 2-oxoglutarate reductase: BZG29_00265.
(2) 3-Phosphonooxypyruvate <=> O-Phospho-L-serine. O-Phospho-L-serine + 2-Oxoglutarate <=> 3-Phosphonooxypyruvate + L-Glutamate (R04173, EC 2.6.1.52). Catalysed by phosphoserine aminotransferase: BZG29_07660.
(3) O-Phospho-L-serine => L-Serine. O-Phospho-L-serine + H2O <=> L-Serine + Orthophosphate (R00582, EC 3.1.3.3). Catalysed by phosphoserine phosphatase: BZG29_17840.

[Phenylalanine biosynthesis, chorismate => phenylpyruvate => phenylalanine (module M00024, complete in this genome)]
(1) Chorismate <=> Prephenate (R01715, EC 5.4.99.5). Catalysed by chorismate mutase / prephenate dehydratase: BZG29_07665.
(2) Prephenate => Phenylpyruvate. Prephenate <=> Phenylpyruvate + H2O + CO2 (R01373, EC 4.2.1.51). Catalysed by chorismate mutase / prephenate dehydratase: BZG29_07665.
(3) Phenylpyruvate => L-Phenylalanine. L-Phenylalanine + 2-Oxoglutarate <=> Phenylpyruvate + L-Glutamate (R00694, EC 2.6.1.57, 2.6.1.9). Catalysed by histidinol-phosphate aminotransferase: BZG29_00560, BZG29_07670, BZG29_10030; aromatic-amino-acid transaminase: BZG29_21150.

[Tyrosine biosynthesis, chorismate => HPP => tyrosine (module M00025, complete in this genome)]
(1) Chorismate => Prephenate. Reaction R01715 (BZG29_07665), as in step 1 of module M00024.
(2) Prephenate => 3-(4-Hydroxyphenyl)pyruvate. Prephenate + NAD+ <=> 3-(4-Hydroxyphenyl)pyruvate + CO2 + NADH + H+ (R01728, EC 1.3.1.12). Catalysed by prephenate dehydrogenase: BZG29_07675.
(3) 3-(4-Hydroxyphenyl)pyruvate => L-Tyrosine. L-Tyrosine + 2-Oxoglutarate <=> 3-(4-Hydroxyphenyl)pyruvate + L-Glutamate (R00734, EC 2.6.1.57, 2.6.1.9). Catalysed by histidinol-phosphate aminotransferase: BZG29_00560, BZG29_07670, BZG29_10030; aromatic-amino-acid transaminase: BZG29_21150.

[Citrate cycle, first carbon oxidation, oxaloacetate => 2-oxoglutarate (module M00010, complete in this genome)]
(1) Oxaloacetate + Acetyl-CoA => Citrate. Citrate + CoA <=> Acetyl-CoA + H2O + Oxaloacetate (R00351, EC 2.3.3.1, 2.3.3.5). Catalysed by citrate synthase: BZG29_15210, BZG29_21395; 2-methylcitrate synthase: BZG29_18605.
(2) Citrate => Isocitrate. Citrate <=> cis-Aconitate + H2O (R01325, EC 4.2.1.3). Catalysed by aconitate hydratase: BZG29_21445. Then: Isocitrate <=> cis-Aconitate + H2O (R01900, EC 4.2.1.3). Catalysed by aconitate hydratase: BZG29_21445. Alternatively: Citrate <=> Isocitrate (R01324, EC 4.2.1.3). Catalysed by aconitate hydratase: BZG29_21445.
(3) Isocitrate => 2-Oxoglutarate. Isocitrate + NADP+ <=> Oxalosuccinate + NADPH + H+ (R01899, EC 1.1.1.42). Catalysed by isocitrate dehydrogenase: BZG29_08330, BZG29_16930. Then: Oxalosuccinate <=> 2-Oxoglutarate + CO2 (R00268, EC 1.1.1.42). Catalysed by isocitrate dehydrogenase: BZG29_08330, BZG29_16930. Alternatively: Isocitrate + NADP+ <=> 2-Oxoglutarate + CO2 + NADPH + H+ (R00267, EC 1.1.1.42). Catalysed by isocitrate dehydrogenase: BZG29_08330, BZG29_16930.

[Proline biosynthesis, glutamate => proline (module M00015, complete in this genome)]
(1) L-Glutamate => L-Glutamyl 5-phosphate. ATP + L-Glutamate <=> ADP + L-Glutamyl 5-phosphate (R00239, EC 2.7.2.11). Catalysed by glutamate 5-kinase: BZG29_06330.
(2) L-Glutamyl 5-phosphate => L-Glutamate 5-semialdehyde. L-Glutamate 5-semialdehyde + Orthophosphate + NADP+ <=> L-Glutamyl 5-phosphate + NADPH + H+ (R03313, EC 1.2.1.41). Catalysed by glutamate-5-semialdehyde dehydrogenase: BZG29_26790.
(3) L-Glutamate 5-semialdehyde => (S)-1-Pyrroline-5-carboxylate. L-Glutamate 5-semialdehyde <=> (S)-1-Pyrroline-5-carboxylate + H2O (R03314). Non-enzymatic.
(4) (S)-1-Pyrroline-5-carboxylate => L-Proline. L-Proline + NADP+ <=> (S)-1-Pyrroline-5-carboxylate + NADPH + H+ (R01251, EC 1.5.1.2). Catalysed by pyrroline-5-carboxylate reductase: BZG29_05265.

[Arginine biosynthesis, ornithine => arginine (module M00844, complete in this genome)]
(1) Carbamoyl phosphate + L-Ornithine => L-Citrulline. Carbamoyl phosphate + L-Ornithine <=> Orthophosphate + L-Citrulline (R01398, EC 2.1.3.3). Catalysed by ornithine carbamoyltransferase: BZG29_08595.
(2) L-Citrulline + L-Aspartate => N-(L-Arginino)succinate. ATP + L-Citrulline + L-Aspartate <=> AMP + Diphosphate + N-(L-Arginino)succinate (R01954, EC 6.3.4.5). Catalysed by argininosuccinate synthase: BZG29_08590.
(3) N-(L-Arginino)succinate => L-Arginine + Fumarate. N-(L-Arginino)succinate <=> Fumarate + L-Arginine (R01086, EC 4.3.2.1). Catalysed by argininosuccinate lyase: BZG29_25555.

[Cysteine biosynthesis, serine => cysteine (module M00021, complete in this genome)]
(1) L-Serine => O-Acetyl-L-serine. L-Serine + Acetyl-CoA <=> O-Acetyl-L-serine + CoA (R00586, EC 2.3.1.30). Catalysed by serine O-acetyltransferase: BZG29_03935, BZG29_10885, BZG29_11565.
(2) O-Acetyl-L-serine + Hydrogen sulfide => L-Cysteine. O-Acetyl-L-serine + Hydrogen sulfide <=> L-Cysteine + Acetate (R00897, EC 2.5.1.47). Catalysed by cysteine synthase: BZG29_26145.

[Cysteine biosynthesis, homocysteine + serine => cysteine (module M00338, complete in this genome)]
(1) L-Serine + L-Homocysteine => L-Cystathionine. L-Serine + L-Homocysteine <=> L-Cystathionine + H2O (R01290, EC 4.2.1.22). Catalysed by cystathionine beta-synthase: BZG29_18310.
(2) L-Cystathionine => L-Cysteine. L-Cystathionine + H2O <=> L-Cysteine + Ammonia + 2-Oxobutanoate (R01001, EC 4.4.1.1). Catalysed by cystathionine gamma-lyase: BZG29_18315.

[Methionine biosynthesis, aspartate => homoserine => methionine (module M00017, partly present)]
(1) L-Aspartate => 4-Phospho-L-aspartate. Reaction R00480 (BZG29_10985), as in step 1 of module M00016.
(2) 4-Phospho-L-aspartate => L-Aspartate 4-semialdehyde. Reaction R02291 (BZG29_21955), as in step 2 of module M00016.
(3) L-Aspartate 4-semialdehyde => L-Homoserine. Reaction R01773 (BZG29_21740), as in step 3 of module M00018. Alternatively: Reaction R01775 (BZG29_21740), as in step 3 of module M00018.
(4) L-Homoserine => O-Succinyl-L-homoserine. Succinyl-CoA + L-Homoserine <=> CoA + O-Succinyl-L-homoserine (R01777, EC 2.3.1.46). Catalysed by homoserine O-acetyltransferase/O-succinyltransferase: BZG29_04610.
(5) O-Succinyl-L-homoserine => L-Cystathionine. Reaction R03260. No gene is listed for this step.
(6) From the product of step 3: L-Homoserine => O-Phospho-L-homoserine. Reaction R01771 (BZG29_05125), as in step 4 of module M00018.
(7) O-Phospho-L-homoserine => L-Cystathionine. Reaction R13363. No gene is listed for this step.
(8) L-Cystathionine => L-Homocysteine. L-Cystathionine + H2O <=> L-Homocysteine + Ammonia + Pyruvate (R01286, EC 4.4.1.13). Catalysed by cysteine-S-conjugate beta-lyase: BZG29_17875.
(9) L-Homocysteine => L-Methionine. 5-Methyltetrahydrofolate + L-Homocysteine <=> Tetrahydrofolate + L-Methionine (R00946, EC 2.1.1.13). Catalysed by 5-methyltetrahydrofolate--homocysteine methyltransferase: BZG29_04820. Alternatively: 5-Methyltetrahydropteroyltri-L-glutamate + L-Homocysteine <=> Tetrahydropteroyltri-L-glutamate + L-Methionine (R04405, EC 2.1.1.14). Catalysed by 5-methyltetrahydropteroyltriglutamate--homocysteine methyltransferase: BZG29_01370, BZG29_02025, BZG29_18165.

[Ornithine biosynthesis, glutamate => ornithine (module M00028, partly present)]
(1) L-Glutamate => N-Acetyl-L-glutamate. Acetyl-CoA + L-Glutamate <=> CoA + N-Acetyl-L-glutamate (R00259, EC 2.3.1.1). Catalysed by glutamate N-acetyltransferase / amino-acid N-acetyltransferase: BZG29_05705; amino-acid N-acetyltransferase: BZG29_22480.
(2) N-Acetyl-L-glutamate => N-Acetyl-L-glutamate 5-phosphate. ATP + N-Acetyl-L-glutamate <=> ADP + N-Acetyl-L-glutamate 5-phosphate (R02649, EC 2.7.2.8). Catalysed by acetylglutamate kinase: BZG29_01770.
(3) N-Acetyl-L-glutamate 5-phosphate => N-Acetyl-L-glutamate 5-semialdehyde. N-Acetyl-L-glutamate 5-semialdehyde + Orthophosphate + NADP+ <=> N-Acetyl-L-glutamate 5-phosphate + NADPH + H+ (R03443, EC 1.2.1.38). Catalysed by N-acetyl-gamma-glutamyl-phosphate reductase: BZG29_04935.
(4) N-Acetyl-L-glutamate 5-semialdehyde => N-Acetylornithine. Reaction R02283. No gene is listed for this step.
(5) N-Acetylornithine => L-Ornithine. N-Acetylornithine + L-Glutamate <=> L-Ornithine + N-Acetyl-L-glutamate (R02282, EC 2.3.1.35). Catalysed by glutamate N-acetyltransferase / amino-acid N-acetyltransferase: BZG29_05705.

[Isoleucine biosynthesis, pyruvate => 2-oxobutanoate (module M00535, partly present)]
(1) Pyruvate => (R)-2-Methylmalate. Reaction R07399. No gene is listed for this step.
(2) (R)-2-Methylmalate => 2-Methylmaleate. (R)-2-Methylmalate <=> 2-Methylmaleate + H2O (R03896, EC 4.2.1.35). Catalysed by 3-isopropylmalate/(R)-2-methylmalate dehydratase large subunit: BZG29_21975; 3-isopropylmalate/(R)-2-methylmalate dehydratase small subunit: BZG29_21965.
(3) 2-Methylmaleate => D-erythro-3-Methylmalate. 2-Methylmaleate + H2O <=> D-erythro-3-Methylmalate (R03898, EC 4.2.1.35). Catalysed by 3-isopropylmalate/(R)-2-methylmalate dehydratase large subunit: BZG29_21975; 3-isopropylmalate/(R)-2-methylmalate dehydratase small subunit: BZG29_21965.
(4) D-erythro-3-Methylmalate => 2-Oxobutanoate. 2-Oxobutanoate + CO2 + NADH + H+ <=> D-erythro-3-Methylmalate + NAD+ (R00994, EC 1.1.1.85). Catalysed by 3-isopropylmalate dehydrogenase: BZG29_21960.

[Formaldehyde assimilation, ribulose monophosphate pathway (module M00345, partly present)]
(1) D-Ribulose 5-phosphate + Formaldehyde <=> D-arabino-Hex-3-ulose 6-phosphate. Reaction R05338. No gene is listed for this step.
(2) D-arabino-Hex-3-ulose 6-phosphate <=> D-Fructose 6-phosphate. Reaction R05339. No gene is listed for this step.
(3) D-Fructose 6-phosphate <=> D-Fructose 1,6-bisphosphate. ATP + D-Fructose 6-phosphate <=> ADP + D-Fructose 1,6-bisphosphate (R00756, EC 2.7.1.11). Catalysed by ATP-dependent phosphofructokinase / diphosphate-dependent phosphofructokinase: BZG29_26335.
(4) D-Fructose 1,6-bisphosphate <=> D-Glyceraldehyde 3-phosphate. D-Fructose 1,6-bisphosphate <=> Glycerone phosphate + D-Glyceraldehyde 3-phosphate (R01068, EC 4.1.2.13). Catalysed by fructose-bisphosphate aldolase, class II: BZG29_26215.

[Further reactions]
* L-Threonine => 2-Oxobutanoate. L-Threonine <=> 2-Oxobutanoate + Ammonia (R00996, EC 4.3.1.19). Catalysed by threonine dehydratase: BZG29_03670; L-serine/L-threonine ammonia-lyase: BZG29_19410.
* L-Methionine => S-Adenosyl-L-methionine. Orthophosphate + Diphosphate + S-Adenosyl-L-methionine <=> ATP + L-Methionine + H2O (R00177, EC 2.5.1.6). Catalysed by S-adenosylmethionine synthetase: BZG29_02775.
* S-Adenosyl-L-homocysteine => S-Ribosyl-L-homocysteine. S-Adenosyl-L-homocysteine + H2O <=> S-Ribosyl-L-homocysteine + Adenine (R00194, EC 3.2.2.9). Catalysed by adenosylhomocysteine nucleosidase: BZG29_01480.
* Prephenate => L-Arogenate. Oxaloacetate + L-Arogenate <=> L-Aspartate + Prephenate (R01731, EC 2.6.1.57). Catalysed by aromatic-amino-acid transaminase: BZG29_21150.
* L-Arogenate => L-Phenylalanine. L-Arogenate <=> L-Phenylalanine + H2O + CO2 (R00691, EC 4.2.1.51). Catalysed by chorismate mutase / prephenate dehydratase: BZG29_07665.
* D-Ribose 5-phosphate => 5-Phospho-alpha-D-ribose 1-diphosphate. ATP + D-Ribose 5-phosphate <=> AMP + 5-Phospho-alpha-D-ribose 1-diphosphate (R01049, EC 2.7.6.1). Catalysed by ribose-phosphate pyrophosphokinase: BZG29_03500.
* 3-Methyl-2-oxobutanoic acid => alpha-Isopropylmalate. alpha-Isopropylmalate + CoA <=> Acetyl-CoA + 3-Methyl-2-oxobutanoic acid + H2O (R01213, EC 2.3.3.13). Catalysed by 2-isopropylmalate synthase: BZG29_12000, BZG29_20780.
* alpha-Isopropylmalate => (2R,3S)-3-Isopropylmalate. (2R,3S)-3-Isopropylmalate <=> alpha-Isopropylmalate (R10170, EC 4.2.1.33). Catalysed by 3-isopropylmalate/(R)-2-methylmalate dehydratase large subunit: BZG29_21975; 3-isopropylmalate/(R)-2-methylmalate dehydratase small subunit: BZG29_21965.
* (2R,3S)-3-Isopropylmalate => 4-Methyl-2-oxopentanoate. (2R,3S)-3-Isopropylmalate + NAD+ <=> 4-Methyl-2-oxopentanoate + CO2 + NADH + H+ (R10052, EC 1.1.1.85). Catalysed by 3-isopropylmalate dehydrogenase: BZG29_21960.
* L-Aspartate => L-Alanine. L-Aspartate <=> L-Alanine + CO2 (R00397, EC 4.1.1.12). Catalysed by aspartate 4-decarboxylase: BZG29_11315.
* L-Aspartate => L-Asparagine. ATP + L-Aspartate + L-Glutamine + H2O <=> AMP + Diphosphate + L-Asparagine + L-Glutamate (R00578, EC 6.3.5.4). Catalysed by asparagine synthase (glutamine-hydrolysing): BZG29_08175, BZG29_14755.
* L-Glutamate => L-Glutamine. ATP + L-Glutamate + Ammonia <=> ADP + Orthophosphate + L-Glutamine (R00253, EC 6.3.1.2). Catalysed by glutamine synthetase: BZG29_26415.
* L-Glutamine => L-Glutamate. 2 L-Glutamate + NADP+ <=> L-Glutamine + 2-Oxoglutarate + NADPH + H+ (R00114, EC 1.4.1.13). Catalysed by glutamate synthase (NADPH) large chain: BZG29_00635; glutamate synthase (NADPH) small chain: gltD (BZG29_00630).
* Glycine <=> L-Serine. 5,10-Methylenetetrahydrofolate + Glycine + H2O <=> Tetrahydrofolate + L-Serine (R00945, EC 2.1.2.1). Catalysed by glycine hydroxymethyltransferase: glyA (BZG29_08930).
* L-Serine => Pyruvate. L-Serine <=> Pyruvate + Ammonia (R00220, EC 4.3.1.17, 4.3.1.19). Catalysed by L-serine dehydratase: BZG29_14295; threonine dehydratase: BZG29_03670; L-serine/L-threonine ammonia-lyase: BZG29_19410.
* 2-Oxoglutarate <=> L-Glutamate. L-Alanine + 2-Oxoglutarate <=> Pyruvate + L-Glutamate (R00258, EC 2.6.1.2). Catalysed by alanine-synthesizing transaminase: BZG29_21745.
* (S)-1-Pyrroline-5-carboxylate => L-Proline. L-Proline + NAD+ <=> (S)-1-Pyrroline-5-carboxylate + NADH + H+ (R01248, EC 1.5.1.2). Catalysed by pyrroline-5-carboxylate reductase: BZG29_05265.
* O-Phospho-L-serine => L-Cysteine. O-Phospho-L-serine + Hydrogen sulfide <=> L-Cysteine + Orthophosphate (R07274, EC 2.5.1.47). Catalysed by cysteine synthase: BZG29_26145.
* O-Acetyl-L-serine => S-Sulfo-L-cysteine. O-Acetyl-L-serine + Thiosulfate <=> S-Sulfo-L-cysteine + Acetate (R03132, EC 2.5.1.144). Catalysed by S-sulfo-L-cysteine synthase (O-acetyl-L-serine-dependent): BZG29_07735.
* L-Histidinol => L-Histidine. L-Histidinol + 2 NAD+ + H2O <=> L-Histidine + 2 NADH + 2 H+ (R01158, EC 1.1.1.23). Catalysed by histidinol dehydrogenase: BZG29_00570.
* L-Leucine <=> 4-Methyl-2-oxopentanoate. L-Leucine + 2-Oxoglutarate <=> 4-Methyl-2-oxopentanoate + L-Glutamate (R01090, EC 2.6.1.42). Catalysed by branched-chain amino acid aminotransferase: BZG29_12210.

[Modules complete in this genome]
* Valine/isoleucine biosynthesis, pyruvate => valine / 2-oxobutanoate => isoleucine (M00019)
* Serine biosynthesis, glycerate-3P => serine (M00020)
* Cysteine biosynthesis, serine => cysteine (M00021)
* Shikimate pathway, phosphoenolpyruvate + erythrose-4P => chorismate (M00022)
* Tryptophan biosynthesis, chorismate => tryptophan (M00023)
* Phenylalanine biosynthesis, chorismate => phenylpyruvate => phenylalanine (M00024)
* Tyrosine biosynthesis, chorismate => HPP => tyrosine (M00025)
* Histidine biosynthesis, PRPP => histidine (M00026)
* Cysteine biosynthesis, homocysteine + serine => cysteine (M00338)
* Citrate cycle, first carbon oxidation, oxaloacetate => 2-oxoglutarate (M00010)
* Glycolysis, core module involving three-carbon compounds (M00002)
* PRPP biosynthesis, ribose-5P => PRPP (M00005)
* Pentose phosphate pathway, non-oxidative phase, fructose-6P => ribose-5P (M00007)
* Proline biosynthesis, glutamate => proline (M00015)
* Lysine biosynthesis, succinyl-DAP pathway, aspartate => lysine (M00016)
* Threonine biosynthesis, aspartate => homoserine => threonine (M00018)
* Isoleucine biosynthesis, threonine => 2-oxobutanoate => isoleucine (M00570)
* Leucine biosynthesis, 2-oxoisovalerate => 2-oxoisocaproate (M00432)
* Arginine biosynthesis, ornithine => arginine (M00844)
